One subsystem of AGORA2 Escherichia coli DEC3A, a genome-scale metabolic model of Escherichia coli DEC3A, version 2.01: 20 reactions and 26 genes.

- L-aspartate + H2O + O2 → Hydrogen peroxide + Ammonium + Oxaloacetate in the cytosol. L-aspartate oxidase (EC 1.4.3.16), encoded by WP_001094279.1 or BD49_RS09545. MetaNetX MNXR81763.
- L-aspartate + Fumarate → H+ + Iminoaspartate + Succinate in the cytosol. L-aspartate oxidase (EC 1.4.3.16), no gene assigned.
- Dihydroxyacetone phosphate + Iminoaspartate → 2 H2O + phosphate + quinolinate(2-) in the cytosol. quinolinate synthase (EC 4.1.99.-), encoded by 868143.3.794.peg. MetaNetX MNXR84092.
- 2 H+ + 5-Phospho-alpha-D-ribose 1-diphosphate + quinolinate(2-) → CO2 + Nicotinate D-ribonucleotide + Diphosphate in the cytosol. Nicotinate-Nucleotide Diphosphorylase (Carboxylating) (EC 2.4.2.19), encoded by 868143.3.5403.peg. Rhea 12736; KEGG R03348; MetaNetX MNXR101980.
- ATP + H+ + Nicotinate D-ribonucleotide → Deamino-NAD+ + Diphosphate in the cytosol. Nicotinate-Nucleotide Adenylyltransferase (EC 2.7.7.1, 2.7.7.18), encoded by 868143.3.685.peg. Rhea 22863; KEGG R03005; MetaNetX MNXR101978.
- ATP + Deamino-NAD+ + Ammonium → AMP + H+ + NAD+ + Diphosphate in the cytosol. NAD synthase (nh3) (EC 6.3.1.5, 6.3.5.1), encoded by 868143.3.2317.peg. Rhea 21191; KEGG R00189; MetaNetX MNXR101897.
- ATP + Deamino-NAD+ + L-glutamine + H2O → AMP + L-glutamate + H+ + NAD+ + Diphosphate in the cytosol. NAD Synthase (Glutamine-Hydrolysing) (EC 6.3.5.1), encoded by WP_000970087.1. Rhea 24387; KEGG R00257; MetaNetX MNXR97678.
- 5,6-Dimethylbenzimidazole + Nicotinate D-ribonucleotide → N1-(5-Phospho-alpha-D-ribosyl)-5,6-dimethylbenzimidazole + H+ + Nicotinate in the cytosol. Nicotinate-nucleotide dimethylbenzimidazole phosphoribosyltransferase (EC 2.4.2.21), encoded by BD49_RS12600 or WP_001193830.1. MetaNetX MNXR3837.
- H+ + Nicotinate + 5-Phospho-alpha-D-ribose 1-diphosphate → Nicotinate D-ribonucleotide + Diphosphate in the cytosol. NAPRTase (EC 2.4.2.11), encoded by BD49_RS19880 or WP_001301736.1. MetaNetX MNXR101910.
- H2O + Nicotinate D-ribonucleotide → Nicotinate D-ribonucleoside + phosphate in the cytosol. Nicotinate D-Ribonucleotide Phosphohydrolase (EC 3.1.3.-, 3.1.3.5), encoded by BD49_RS22665. Rhea 30938; KEGG R03346; MetaNetX MNXR102027.
- H+ + Nicotinate + alpha-D-Ribose 1-phosphate ⇌ Nicotinate D-ribonucleoside + phosphate in the cytosol. nucleotide phosphatase (EC 2.4.2.1), encoded by BD49_RS01070 or WP_000224877.1. MetaNetX MNXR3856.
- L-aspartate + O2 → Hydrogen peroxide + H+ + Iminoaspartate in the cytosol. L-aspartate oxidase (EC 1.4.3.16), encoded by 868143.3.3425.peg. MetaNetX MNXR81767.
- ATP + NAD+ → ADP + H+ + NADP+ in the cytosol. NAD Kinase (EC 2.7.1.23), encoded by BD49_RS12765. Rhea 18632; KEGG R00104; MetaNetX MNXR101882.
- dTTP + NAD+ → dTDP + H+ + NADP+ in the cytosol. NAD kinase (dTTP) (EC 2.7.1.23), encoded by BD49_RS12765. MetaNetX MNXR94325.
- H2O + NADP+ → NAD+ + phosphate in the cytosol. NADP phosphatase (EC 3.1.3.-, 3.1.3.1, 3.1.3.2), encoded by WP_001302045.1.
- ATP + H+ + NMN → NAD+ + Diphosphate in the cytosol. nicotinamide-nucleotide adenylyltransferase (EC 2.7.7.1, 2.7.7.18), encoded by BD49_RS01045 or BD49_RS21670. Rhea 21363; KEGG R00137; MetaNetX MNXR95841.
- ADP + H+ + NMN → ATP + N-Ribosylnicotinamide in the cytosol. NMN phosphatase (EC 3.1.3.2), encoded by BD49_RS01045 or BD49_RS00875. MetaNetX MNXR4644.
- phosphate + N-Ribosylnicotinamide ⇌ H+ + Nicotinamide + alpha-D-Ribose 1-phosphate in the cytosol. Purine-Nucleoside Phosphorylase (EC 2.4.2.-, 2.4.2.1), encoded by BD49_RS01070 or WP_000224877.1. KEGG R02294; MetaNetX MNXR103048.
- H2O + Nicotinamide → Nicotinate + Ammonium in the cytosol. nicotinamidase (EC 3.5.1.19), encoded by BD49_RS14325. MetaNetX MNXR83458.
- NAD+ + NADPH ⇌ NADH + NADP+ in the cytosol. NAD(P) transhydrogenase (B-specific) (EC 1.6.1.1), encoded by (BD49_RS02940 or WP_001120807.1) or BD49_RS15115 or (WP_000014036.1 or BD49_RS15120). MetaNetX MNXR3771.

Subsystem: NAD metabolism